Vitamin B12 metabolism in Enterococcus durans FB129 CNAB 4
Subsystem of AGORA2 Enterococcus durans FB129 CNAB 4, a genome-scale metabolic model of Enterococcus durans FB129 CNAB 4, version 2.01. It holds 6 reactions.

1. Cobinamide adenyltransferase (CBIAT), EC 2.5.1.17
   ATP + Cobinamide + H+ ⇌ Adenosyl cobinamide + triphosphate(5-)  (cytosol)

2. Adenosyl cobinamide kinase (ADOCBIK), EC 2.7.1.156
   Adenosyl cobinamide + ATP → Adenosyl cobinamide phosphate + ADP + H+  (cytosol)

3. Adenosyl cobinamide phosphate guanyltransferase (ACBIPGT), EC 2.7.1.156
   Adenosyl cobinamide phosphate + GTP + H+ → Adenosine-GDP-cobinamide + Diphosphate  (cytosol)

4. Adenosylcobalamin 5-phosphate synthase (ADOCBLS), EC 3.1.3.73
   Adenosine-GDP-cobinamide + N1-(alpha-D-ribosyl)-5,6-dimethylbenzimidazole → Adenosylcobalamin + GMP + H+  (cytosol)

5. Oxygen Independent coproporphyrinogen-III oxidase (CPPPGO2), EC 1.3.99.22
   2 S-Adenosyl-L-methionine + Coproporphyrinogen III → 2 CO2 + 2 5-Deoxyadenosine + 2 L-methionine + Protoporphyrinogen IX  (cytosol)

6. alpha-ribazole 5-phosphate phosphatase (RZ5PP), EC 3.1.3.-
   N1-(5-Phospho-alpha-D-ribosyl)-5,6-dimethylbenzimidazole + H2O → phosphate + N1-(alpha-D-ribosyl)-5,6-dimethylbenzimidazole  (cytosol)